Terpenoid backbone biosynthesis in Holdemania filiformis
Subsystem of 61171.3 (emmamglass/ProbioticsAndWomensHealth), a genome-scale metabolic model of Holdemania filiformis. It holds 15 reactions and 10 genes.
The model file names no subsystems; reactions are grouped by the subsystem or pathway that their identifiers have in BiGG, VMH, KEGG or MetaCyc, so a group may be only a fragment of its pathway.
Gene identifiers with a prefix, such as aarg:Aargi30884_04890, appear to be sequence matches in KEGG and can belong to other species.

- 2-C-methyl-D-erythritol2-4-cyclodiphosphate + 2 H+ + 2 Reducedferredoxin ⇌ H2O + 1-Hydroxy-2-methyl-2-butenyl 4-diphosphate + 2 Oxidizedferredoxin in the cytosol. (E)-4-hydroxy-3-methylbut-2-en-1-yl-diphosphate:oxidized ferredoxin (EC 1.17.7.1), encoded by aarg:Aargi30884_04890.
- 1-Hydroxy-2-methyl-2-butenyl 4-diphosphate + NADH + H+ → H2O + NAD + DMAPP in the cytosol. (E)-4-hydroxy-3-methylbut-2-en-1-yl diphosphate reductase (EC 1.17.1.2), encoded by sth:STH1670 or ciu:G4D55_10975.
- DMAPP + Isopentenyldiphosphate → PPi + H+ + Geranyldiphosphate in the cytosol. (2E,6E)-farnesyl diphosphate synthetase (EC 2.5.1.1), encoded by aarg:Aargi30884_05320.
- Isopentenyldiphosphate + Geranyldiphosphate → Farnesyldiphosphate + PPi + H+ in the cytosol. (2E,6E)-farnesyl diphosphate synthase (EC 2.5.1.10), encoded by aarg:Aargi30884_05320.
- Isopentenyldiphosphate + Farnesyldiphosphate → Geranylgeranyl diphosphate + PPi + H+ in the cytosol. Trans,Trans-Farnesyl-Diphosphate:Isopentenyl-Diphosphate Farnesyltranstransferase (EC 2.5.1.29), encoded by aarg:Aargi30884_05320.
- 4 Isopentenyldiphosphate + Farnesyldiphosphate → all-trans-Heptaprenyl diphosphate + 4 PPi + 4 H+ in the cytosol. Heppp Synthase (EC 2.5.1.30), encoded by sth:STH903 or aarg:Aargi30884_09400.
- Isopentenyldiphosphate ⇌ DMAPP in the cytosol. Isopentenyl-diphosphate delta3-delta2-isomerase (EC 5.3.3.2), no gene assigned.
- NADPH + H+ + 1-Hydroxy-2-methyl-2-butenyl 4-diphosphate → H2O + NADP + Isopentenyldiphosphate in the cytosol. (E)-4-hydroxy-3-methylbut-2-en-1-yl diphosphate reductase (EC 1.17.1.2), encoded by sth:STH1670 or ciu:G4D55_10975.
- trans,trans,cis-Geranylgeranyl diphosphate + 7 Isopentenyldiphosphate → 7 PPi + 7 H+ + Bactoprenyl diphosphate in the cytosol. Di-Trans,Poly-Cis-Decaprenyl-Diphosphate:Isopentenyl-Diphosphate (EC 2.5.1.31), encoded by aarg:Aargi30884_06900.
- Isopentenyl phosphate + ATP + H+ ⇌ ADP + Isopentenyldiphosphate in the cytosol. Isopentenyl Phosphate Kinase (EC 2.7.4.-, 2.7.4.26), no gene assigned.
- CMP + 2-C-methyl-D-erythritol2-4-cyclodiphosphate → 2-phospho-4--cytidine5-diphospho-2-C-methyl-D-erythritol in the cytosol. 2-C-methyl-D-erythritol 2,4-cyclodiphosphate synthase (EC 4.6.1.12), encoded by aarg:Aargi30884_24080.
- 4--cytidine5-diphospho-2-C-methyl-D-erythritol + ATP ⇌ ADP + H+ + 2-phospho-4--cytidine5-diphospho-2-C-methyl-D-erythritol in the cytosol. Cdp-Me Kinase (EC 2.7.1.148), encoded by erm:EYR00_00955.
- 2-C-methyl-D-erythritol4-phosphate + NADP ⇌ 1-deoxy-D-xylulose5-phosphate + NADPH + H+ in the cytosol. 1-Deoxy-D-xylulose-5-phosphate isomeroreductase (EC 1.1.1.267), encoded by erb:A4V01_11830.
- Mevalonic acid + ATP ⇌ 5-phosphomevalonate + ADP + H+ in the cytosol. ATP:(R)-mevalonate 5-phosphotransferase (EC 2.7.1.36), no gene assigned.
- 2 NADP + CoA + Mevalonic acid ⇌ 2 NADPH + 2 H+ + HMG-CoA in the cytosol. (R)-Mevalonate:NADP+ oxidoreductase (CoA acylating) (EC 1.1.1.34), no gene assigned.